A KEGG organism pathway
Organism: Aquiluna sp. Uisw_065 (Prokaryotes > Bacteria > Actinomycetota > Aquiluna)
The steps and any description are KEGG's general ones. This genome's genes are matched to them by orthology.
Only part of this genome's gene assignments is listed here.

Reactions:
- Orotate + 5-Phospho-alpha-D-ribose 1-diphosphate <=> Orotidine 5'-phosphate. Orotidine 5'-phosphate + Diphosphate <=> Orotate + 5-Phospho-alpha-D-ribose 1-diphosphate (R01870, EC 2.4.2.10). Catalysed by orotate phosphoribosyltransferase: pyrE (ABXT50_06785).

The pathway described above: Pyrimidine metabolism - Aquiluna sp. Uisw_065
KEGG pathway aqw00240
Class: Metabolism > Nucleotide metabolism
